Path2Models BMID000000140846: Benzoate degradation
Organism: Zymomonas mobilis subsp. mobilis (strain NCIB 11163)
1 reaction and 1 gene.
The model assigns no subsystems; reactions are grouped by the KEGG pathway of their KEGG reaction, so a group may be only a fragment of its pathway. Arrows are two-way because the pipeline did not curate directions.

1. 4-Carboxymuconolactone carboxy-lyase (MNXR228_i), EC 4.1.1.44
   H(+) + 2-(carboxylatomethyl)-5-oxo-2,5-dihydro-2-furoate(2-) <=> CO(2) + 5-oxo-4,5-dihydro-2-furylacetate  (intracellular)
   Genes: Za10_1300
   KEGG R03470